Citric Acid Cycle in Escherichia coli O141:H4 (genome 2861806.3)
Subsystem of BiGGr 2861806_3, a genome-scale metabolic model of Escherichia coli O141:H4 (genome 2861806.3). It holds 12 reactions and 21 genes.
The model file names no subsystems; reactions are grouped by the subsystem or pathway that their identifiers have in BiGG, VMH, KEGG or MetaCyc, so a group may be only a fragment of its pathway.

1. fumarate reductase (FRD3), EC 1.3.99.1
   2-demethylmenaquinol-8 + fumarate(2-) -> 2-demethylmenaquinone-8 + succinate(2-)  (cytosol)
   Genes: KGFGGBIC_04341 and KGFGGBIC_04342 and KGFGGBIC_04340 and KGFGGBIC_04339

2. succinyl-CoA synthetase (ADP-forming) (SUCOAS), EC 6.2.1.5
   ATP(4-) + coenzyme A(4-) + succinate(2-) <-> ADP(3-) + hydrogenphosphate + succinyl-CoA(5-)  (cytosol)
   Genes: KGFGGBIC_03358 and KGFGGBIC_03359

3. fumarase (FUM), EC 4.2.1.2
   fumarate(2-) + water <-> (S)-malate(2-)  (cytosol)
   Genes: KGFGGBIC_02301 or KGFGGBIC_04435 or KGFGGBIC_02302

4. Malate dehydrogenase (menaquinone 8 as acceptor) (MDH3)
   (S)-malate(2-) + menaquinone-8 -> menaquinol-8 + oxaloacetate(2-)  (cytosol)
   Genes: KGFGGBIC_01605

5. fumarate reductase (FRD2)
   fumarate(2-) + menaquinol-8 -> menaquinone-8 + succinate(2-)  (cytosol)
   Genes: KGFGGBIC_04341 and KGFGGBIC_04342 and KGFGGBIC_04340 and KGFGGBIC_04339

6. citrate synthase (CS), EC 2.3.3.1, 2.3.3.16, 2.3.3.3
   acetyl-CoA(4-) + water + oxaloacetate(2-) -> citrate(3-) + coenzyme A(4-) + hydron  (cytosol)
   Genes: KGFGGBIC_03367

7. Citrate lyase (CITL), EC 4.1.3.6
   citrate(3-) -> acetate + oxaloacetate(2-)  (cytosol)
   Genes: KGFGGBIC_03469 and KGFGGBIC_03466 and KGFGGBIC_03467 and KGFGGBIC_03468

8. 2-Oxogluterate dehydrogenase (AKGDH), EC 1.2.1.52, 1.2.4.2, 1.8.1.4
   2-oxoglutarate(2-) + coenzyme A(4-) + NAD(1-) -> carbon dioxide + NADH(2-) + succinyl-CoA(5-)  (cytosol)
   Genes: KGFGGBIC_03360 and KGFGGBIC_03963 and KGFGGBIC_03361

9. Malate dehydrogenase (ubiquinone 8 as acceptor) (MDH2)
   (S)-malate(2-) + ubiquinone-8 -> oxaloacetate(2-) + ubiquinol-8  (cytosol)
   Genes: KGFGGBIC_01605

10. malate oxidase (MOX), EC 1.1.5.4
   (S)-malate(2-) + dioxygen -> hydrogen peroxide + oxaloacetate(2-)  (cytosol)

11. aconitase (half-reaction B, Isocitrate hydro-lyase) (ACONTb), EC 4.2.1.3
   cis-aconitate(3-) + water <-> isocitrate(3-)  (cytosol)
   Genes: KGFGGBIC_03961 or KGFGGBIC_02670

12. isocitrate dehydrogenase (NADP) (ICDHyr), EC 1.1.1.42
   isocitrate(3-) + NADP(3-) <-> 2-oxoglutarate(2-) + carbon dioxide + NADPH(4-)  (cytosol)
   Genes: KGFGGBIC_02848